AGORA2 Streptococcus pneumoniae CDC3059 06: Hyaluronan metabolism
Organism: Streptococcus pneumoniae CDC3059 06
3 reactions.

1. beta-glucuronidase, hyaluronan degradation (GLCAASE8e), EC 3.2.1.31
   H2O + hyaluronan => D-glucuronate + hyaluronan degradation product 1  (extracellular space)

2. beta-N-acetylhexosaminidase, hyaluronan degradation (NACHEX27e), EC 3.2.1.52
   H2O + hyaluronan degradation product 1 => N-acetyl-D-glucosamine + hyaluronan biosynthesis, precursor 1  (extracellular space)

3. beta-glucuronidase, hyaluronan degradation (GLCAASE9e), EC 3.2.1.31
   2 H2O + hyaluronan biosynthesis, precursor 1 => N-acetyl-D-glucosamine + D-glucuronate  (extracellular space)